AGORA2 Cutibacterium acnes TypeIA2 P acn31: genome-scale metabolic model of Cutibacterium acnes TypeIA2 P acn31 (version 2.01)
AGORA2 reconstructs the metabolism of human-associated microbes: drafts from KBase/ModelSEED refined with the DEMETER pipeline (Heinken et al. 2023, PMID 36658342).

The model has 2366 reactions, 2151 metabolites and 1134 genes. Metabolites by compartment: cytosol 1688, extracellular space 463.

Subsystems (reactions, genes):
- Exchange/demand reaction: 482, 112
- Transport, extracellular: 463, 122
- Drug metabolism: 171, 2
- Glycerophospholipid metabolism: 160, 67
- Fatty acid synthesis: 117, 10
- Nucleotide interconversion: 72, 46
- Cell wall biosynthesis: 52, 27
- Xenobiotics metabolism: 37, 27
- Glycolysis/gluconeogenesis: 34, 54
- Valine, leucine, and isoleucine metabolism: 31, 24
- Folate metabolism: 30, 31
- Vitamin B12 metabolism: 28, 29
- Arginine and proline metabolism: 27, 31
- Reactions with no subsystem: 23, 54
- Pentose phosphate pathway: 22, 29
- Citric acid cycle: 21, 22
- Pyruvate metabolism: 21, 26
- Ubiquinone and other terpenoid-quinone biosynthesis: 20, 9
- Fructose and mannose metabolism: 19, 49
- Histidine metabolism: 19, 23
- Peptide metabolism: 18, 5
- Terpenoid backbone biosynthesis: 18, 16
- Methionine and cysteine metabolism: 17, 21
- Starch and sucrose metabolism: 17, 25
- Flavonoid, isoflavonoid, and polyphenol metabolism: 17, 18
- Pentose and glucuronate interconversions: 17, 25
- Glycine, serine, alanine, and threonine metabolism: 17, 25
- NAD metabolism: 17, 23
- Pyrimidine catabolism: 16, 18
- Aminosugar metabolism: 15, 23
- Thiamine metabolism: 14, 22
- Phenylalanine metabolism: 14, 20
- Lysine metabolism: 13, 15
- Purine catabolism: 13, 14
- Miscellaneous: 13, 21
- Vitamin B2 metabolism: 13, 12
- Alanine and aspartate metabolism: 12, 15
- Propanoate metabolism: 11, 18
- Purine synthesis: 11, 10
- Sphingolipid metabolism: 11, 10
- CoA synthesis: 10, 11
- Tyrosine metabolism: 10, 21
- Vitamin B6 metabolism: 10, 13
- Pyrimidine synthesis: 10, 12
- Heme synthesis: 10, 11
- Inositol phosphate metabolism: 9, 14
- Urea cycle: 9, 10
- Tryptophan metabolism: 9, 12
- Biotin metabolism: 8, 6
- Galactose metabolism: 8, 15
- N-glycan degradation: 7, 10
- Glyoxylate and dicarboxylate metabolism: 6, 5
- Beta-alanine metabolism: 6, 8
- Sulfur metabolism: 6, 9
- Glutamate metabolism: 6, 12
- Glutathione metabolism: 5, 9
- Unassigned: 5, 25
- Fatty acid oxidation: 4, 5
- Nucleotide salvage pathway: 4, 7
- Others: 4, 14
- Phenylpropanoid biosynthesis: 4, 2
- Cholesterol metabolism: 4, 3
- Squalene and cholesterol synthesis: 4, 6
- Zeatin biosynthesis: 3, 3
- Nucleotide sugar metabolism: 3, 5
- Lipopolysaccharide biosynthesis: 3, 4
- Isoquinoline alkaloid biosynthesis: 3, 4
- Aminobenzoate degradation: 2, 5
- Plant polysaccharide degradation: 2, 4
- Butanoate metabolism: 2, 1
- Heparan sulfate degradation: 2, 3
- Atrazine degradation: 2, 2
- Oxidative phosphorylation: 2, 6
- Cyanoamino acid metabolism: 2, 5
- Benzoate degradation: 2, 2
- Nicotine degradation: 2, 2
- Methane metabolism: 2, 1
- Bile acid metabolism: 2, 1
- tRNA Charging: 2, 3
- Tetrahydrobiopterin metabolism: 2, 2
- Xylene degradation: 2, 1
- Limonene and pinene degradation: 2, 2
- Vitamin A metabolism: 2, 7
- ROS detoxification: 2, 6
- Carbon fixation pathways in prokaryotes: 1, 1
- Polycyclic aromatic hydrocarbon degradation: 1, 1
- Ether lipid metabolism: 1, 1
- Stilbene, coumarine and lignin synthesis: 1, 2
- C5-branched dibasic acid metabolism: 1, 2
- Toluene degradation: 1, 1
- Steroid metabolism: 1, 2
- Alkaloid synthesis: 1, 1
- Geraniol degradation: 1, 2
- Glycosphingolipid metabolism: 1, 5
- Ascorbate and aldarate metabolism: 1, 1
- Histone phosphorylation: 1, 2
- O-glycan degradation: 1, 1
- Nitrogen metabolism: 1, 1
- Oxalate metabolism: 1, 2
- Carbon fixation in photosynthetic organisms: 1, 1
- Taurine and hypotaurine metabolism: 1, 2
- CoA catabolism: 1, 1
- Bile acid synthesis: 1, 6